NparisiiERTm1 (maureencarey/paradigm): Phospholipid Biosynthesis
Organism: an organism or community that the file does not name
10 reactions and 8 genes.
The model file names no subsystems; reactions are grouped by the subsystem or pathway that their identifiers have in BiGG, VMH, KEGG or MetaCyc, so a group may be only a fragment of its pathway.

reaction | equation | compartment | EC | gene rule | PMID
DAGCPT_SC: Diacylglycerol cholinephosphotransferase  yeast specific | 0.01 1 2 Diacylglycerol yeast specific + CDPcholine → CMP + H+ + 0.01 Phosphatidylcholine yeast specific | cytosol | - | NEPG_00430-t26_1-p1 | -
ETHAPT_SC: Ethanolaminephosphotransferase  yeast specific | 0.01 1 2 Diacylglycerol yeast specific + CDPethanolamine → CMP + H+ + 0.01 Phosphatidylethanolamine yeast specific | cytosol | - | NEPG_00430-t26_1-p1 | -
DASYN_SC: CDP Diacylglycerol synthetase  yeast specific | CTP + H+ + 0.01 Phosphatidate yeast specific → 0.01 CDPdiacylglycerol yeast specific + Diphosphate | cytosol | - | NEPG_00119-t26_1-p1 | -
PINOS_SC: Phosphatidylinositol synthase  yeast specific | 0.01 CDPdiacylglycerol yeast specific + Myo-Inositol → CMP + H+ + 0.01 Phosphatidyl 1D myo inositol yeast specific | cytosol | - | NEPG_00667-t26_1-p1 | -
PIN3K_SC: 1 phosphatidylinositol 3 kinase  yeast specific | ATP + 0.01 Phosphatidyl 1D myo inositol yeast specific → ADP + H+ + 0.01 Phosphatidyl 1D myo 3 inositol yeast specific | cytosol | - | NEPG_00294-t26_1-p1 or NEPG_02492-t26_1-p1 | -
PI3P5K_SC: Phosphatidylinositol 3 phosphate 5 kinase  yeast specfic | ATP + 0.01 Phosphatidyl 1D myo 3 inositol yeast specific → ADP + H+ + 0.01 1 Phosphatidyl D myo inositol 3 5 bisphosphate yeast specific | cytosol | - | NEPG_02172-t26_1-p1 | -
PI35BP5P_SC: 1 phosphatidylinositol 3 5 bisphosphate 5 phosphatase  yeast specific | H2O + 0.01 1 Phosphatidyl D myo inositol 3 5 bisphosphate yeast specific → Phosphate + 0.01 Phosphatidyl 1D myo 3 inositol yeast specific | cytosol | - | NEPG_01346-t26_1-p1 | -
PIN4K_SC: Phosphatidylinositol 4 kinase  yeast specific | ATP + 0.01 Phosphatidyl 1D myo inositol yeast specific → ADP + H+ + 0.01 Phosphatidyl 1D myo 4 inositol yeast specific | cytosol | - | NEPG_01796-t26_1-p1 or NEPG_02492-t26_1-p1 | -
PI4P5K_SC: Phosphatidylinositol 4 phosphate 5 kinase  yeast specfic | ATP + 0.01 Phosphatidyl 1D myo 4 inositol yeast specific → ADP + H+ + 0.01 1 Phosphatidyl D myo inositol 4 5 bisphosphate yeast specific | cytosol | - | NEPG_02172-t26_1-p1 | -
PI45BP5P_SC: 1 phosphatidylinositol 4 5 bisphosphate 5 phosphatase  yeast specific | H2O + 0.01 1 Phosphatidyl D myo inositol 4 5 bisphosphate yeast specific → Phosphate + 0.01 Phosphatidyl 1D myo 4 inositol yeast specific | cytosol | - | NEPG_01346-t26_1-p1 | -

Genes: NEPG_01346-t26_1-p1, NEPG_00294-t26_1-p1, NEPG_02492-t26_1-p1, NEPG_00430-t26_1-p1, NEPG_02172-t26_1-p1, NEPG_00667-t26_1-p1, NEPG_00119-t26_1-p1, NEPG_01796-t26_1-p1